beta-Alanine metabolism in an organism or community that the file does not name
Subsystem of 1496.2544.PATRIC.KEGGprot.bhi (csbl/cdifficile_diet_interactions), a genome-scale metabolic model of an organism or community that the file does not name. It holds 4 reactions and 4 genes.
The model file names no subsystems; reactions are grouped by the subsystem or pathway that their identifiers have in BiGG, VMH, KEGG or MetaCyc, so a group may be only a fragment of its pathway.
Identifiers like psyt:DSAG12_01122 are KEGG genes, often of other species, which seem to stand in for this genome's matching genes.

- Acrylyl-CoA + FADH2 -> FAD + Propionyl-CoA in the cytosol. Propanoyl-Coa:(Acceptor) 2,3-Oxidoreductase (EC 1.3.99.3), encoded by psyt:DSAG12_01122.
- 3-Aminopropanal + H2O + NAD <-> NADH + 2 H+ + beta-Alanine in the cytosol. 3-aminopropanal:NAD+ oxidoreductase (EC 1.2.1.-, 1.2.1.19, 1.2.1.3), encoded by cdc:CD196_2070.
- beta-Alanine + 2-Oxoglutarate <-> 3-Oxopropanoate + L-Glutamate in the cytosol. 3-Aminopropanoate:2-oxoglutarate aminotransferase (EC 2.6.1.19, 2.6.1.55), encoded by cdf:CD630_21580.
- ATP + beta-Alanine + Pantoate -> PPi + AMP + 2 H+ + PAN in the cytosol. Pantoate:Beta-Alanine Ligase (Amp-Forming) (EC 6.3.2.1), encoded by cdc:CD196_1384.

Genes: cdf:CD630_21580, cdc:CD196_1384, psyt:DSAG12_01122, cdc:CD196_2070